AGORA2 Cutibacterium acnes 266: Urea cycle
Organism: Cutibacterium acnes 266
9 reactions and 10 genes.

reaction | equation | compartment | EC | gene rule | PMID
ACGS: N-acetylglutamate synthase | Acetyl-CoA + L-glutamate → N-acetyl-L-glutamate(2-) + CoA + H+ | cytosol | 2.3.1.1 | 909952.3.1410_19_1.peg or 909952.3.1410_19_1.peg | -
ACODAr: Acetylornithine deacetylase, reversible | N(2)-acetyl-L-ornithine + H2O ⇌ Acetate + Ornithine | cytosol | 3.5.1.14, 3.5.1.16 | 909952.3.1408_8.peg | -
GLYAMDTRc: Glycine Amidinotransferase, Cytosolic | L-arginine + Glycine ⇌ guanidinoacetic acid + Ornithine | cytosol | 2.1.4.1 | PAZ_RS02280 or WP_002516734.1 | -
OCBT: ornithine carbamoyltransferase | Carbamoyl phosphate + Ornithine ⇌ L-citrulline + H+ + phosphate | cytosol | 2.1.3.3 | 909952.3.618_21.peg | -
ORNDC: Ornithine Decarboxylase | H+ + Ornithine → CO2 + Putrescine | cytosol | 4.1.1.17 | WP_002516817.1 or PAZ_RS06280 | -
SPMS: Spermidine Synthase | S-Adenosylmethioninamine + Putrescine → 5-Methylthioadenosine + H+ + Spermidine | cytosol | 2.5.1.16 | WP_002519472.1 | -
AGPR: N-acetyl-g-glutamyl-phosphate reductase | 2-acetamido-5-oxopentanoate + NADP+ + phosphate ⇌ N-acetyl-L-gamma-glutamyl phosphate(3-) + H+ + NADPH | cytosol | 1.2.1.38 | 909952.3.1409.peg | -
ARGN: Arginase | L-arginine + H2O → Ornithine + Urea | cytosol | 3.5.3.1 | WP_002516248.1 | -
G5SADs: L-Glutamate 5-Semialdehyde Dehydratase (Spontaneous) | L-Glutamate 5-semialdehyde → 1-Pyrroline-5-carboxylate + H2O + H+ | cytosol | - | - | -

Genes: 909952.3.1410_19_1.peg, 909952.3.1408_8.peg, 909952.3.1409.peg, WP_002516248.1, PAZ_RS02280, WP_002516734.1, 909952.3.618_21.peg, WP_002516817.1, PAZ_RS06280, WP_002519472.1